One subsystem of bsubtilis (hollowjellyfish0405/GEM-Analysis-gapseq-AlphaGEM-Zebrafish), a genome-scale metabolic model of an organism or community that the file does not name: 7 reactions and 4 genes.

1. L-Cysteine hydrogen-sulfide-lyase (deaminating; pyruvate-forming), EC 4.4.1.1, 4.2.1.15
   H2O + L-Cysteine → H+ + Pyruvate + NH3 + H2S  (cytosol)
   Genes: sp_O05394_O05394 or sp_O31631_O31631 or sp_O31632_O31632 or sp_Q08432_Q08432

2. L-Cystine L-Cysteine-lyase (deaminating), EC 4.4.1.1, 4.2.1.15
   H2O + L-Cystine ⇌ Pyruvate + NH3 + Thiocysteine  (cytosol)
   Genes: sp_O05394_O05394 or sp_O31631_O31631 or sp_O31632_O31632 or sp_Q08432_Q08432

3. Cystathionine L-homocysteine-lyase (deaminating), EC 4.4.1.13, 4.4.1.6, 4.4.1.8
   H2O + Cystathionine → Pyruvate + NH3 + Homocysteine  (cytosol)
   Genes: sp_O05394_O05394 or sp_O31631_O31631 or sp_O31632_O31632 or sp_Q08432_Q08432

4. Selenocystathionine L-homocysteine-lyase (deaminating), EC 4.4.1.13, 4.4.1.6, 4.4.1.8
   H2O + Selenocystathionine → Pyruvate + NH3 + Selenohomocysteine  (cytosol)
   Genes: sp_O05394_O05394 or sp_O31631_O31631 or sp_O31632_O31632 or sp_Q08432_Q08432

5. S-Alkyl-L-cysteine alkylthiol-lyase (deaminating), EC 4.4.1.13, 4.4.1.6, 4.4.1.8
   H2O + H+ + S-Alkyl-L-cysteine → Pyruvate + NH3 + Alkyl thiol  (cytosol)
   Genes: sp_O05394_O05394 or sp_O31631_O31631 or sp_O31632_O31632 or sp_Q08432_Q08432

6. RS-CH2-CH(NH3+)COO- thiol-lyase (deaminating), EC 4.4.1.13, 4.4.1.6, 4.4.1.8
   H2O + H+ + S-Aryl-L-cysteine → Pyruvate + NH3 + RSH  (cytosol)
   Genes: sp_O05394_O05394 or sp_O31631_O31631 or sp_O31632_O31632 or sp_Q08432_Q08432

7. L-cystathionine L-homocysteine-lyase (deaminating; pyruvate-forming), EC 4.4.1.13, 4.4.1.6, 4.4.1.8
   H2O + (2R)-2-azaniumyl-4-{[(2R)-2-azaniumyl-2-carboxylatoethyl]sulfanyl}butanoate → Pyruvate + NH3 + Homocysteine  (cytosol)
   Genes: sp_O05394_O05394 or sp_O31631_O31631 or sp_O31632_O31632 or sp_Q08432_Q08432

Subsystem: glucosinolate biosynthesis from hexahomomethionine